Methane metabolism in Clostridium baratii str. Sullivan
Subsystem of 1415775.6 (emmamglass/Bacterial_Pathogens_GENRE_Database), a genome-scale metabolic model of Clostridium baratii str. Sullivan. It holds 10 reactions and 12 genes.
The model file names no subsystems; reactions are grouped by the subsystem or pathway that their identifiers have in BiGG, VMH, KEGG or MetaCyc, so a group may be only a fragment of its pathway.
Identifiers like pyn:PNA2_0868 are KEGG genes, often of other species, which seem to stand in for this genome's matching genes.

1. D-Arabino-Hex-3-Ulose-6-Phosphate Isomerase (rxn03644_c), EC 5.3.1.27
   D-arabino-6-Phospho-hex-3-ulose ⇌ D-fructose-6-phosphate  (cytosol)
   Genes: pyn:PNA2_0868 or ppeo:ABE82_13080

2. Phosphofructokinase (rxn34257_c), EC 2.7.1.11
   ATP + D-fructose-6-phosphate ⇌ D-fructose-1,6-bisphosphate + ADP + H+  (cytosol)
   Genes: cbv:U729_762 or cbv:U729_118 or cbv:U729_2022

3. Fructose-Bisphosphate Aldolase, Putative (rxn31335_c), EC 4.1.2.13
   Glycerone-phosphate + Glyceraldehyde3-phosphate ⇌ D-fructose-1,6-bisphosphate  (cytosol)
   Genes: cbv:U729_206

4. (R)-2-phospho-3-sulfolactate phosphohydrolase (rxn04036_c), EC 3.1.3.71
   (2R)-Phosphosulfolactate + H2O → (2R)-3-Sulfolactate + Phosphate  (cytosol)
   Genes: cbv:U729_1190

5. (2S)-Lactyl-2-Diphospho-5'-Guanosine:7,8-Didemethyl-8-Hydroxy-5-Deazariboflavin Lactylphosphotransferase (rxn16235_c), EC 2.7.8.28
   7,8-didemethyl-8-hydroxy-5-deazariboflavin + lactyl-(2)-diphospho-(5')-guanosine → 10-[(2S,3S,4R)-5-{[(1S)-1-carboxylatoethyl phosphonato]oxy}-2,3,4-trihydroxypentyl]-8-hydroxy- 2,4-dioxo-2H,3H,4H,10H-pyrimido[4,5-b]quinolin-3-ide + H+ + GMP  (cytosol)
   Genes: mja:MJ_1256

6. L-glutamate:coenzyme F420-0 ligase (GDP-forming) (rxn16236_c), EC 6.3.2.31
   10-[(2S,3S,4R)-5-{[(1S)-1-carboxylatoethyl phosphonato]oxy}-2,3,4-trihydroxypentyl]-8-hydroxy- 2,4-dioxo-2H,3H,4H,10H-pyrimido[4,5-b]quinolin-3-ide + L-Glutamate + GTP → Coenzyme F420-1 + Phosphate + GDP + H+  (cytosol)
   Genes: rxy:Rxyl_0973

7. L-glutamate:coenzyme F420-1 ligase (GDP-forming) (rxn16237_c), EC 6.3.2.34
   Coenzyme F420-1 + L-Glutamate + GTP → Coenzyme F420 + Phosphate + GDP + H+  (cytosol)
   Genes: rxy:Rxyl_0973

8. 5,10-methylenetetrahydromethanopterin:glycine hydroxymethyltransferase (rxn15964_c), EC 2.1.2.-, 2.1.2.1
   H4MPT + L-Serine ⇌ 5,10-Methylenetetrahydromethanopterin + H2O + Glycine  (cytosol)
   Genes: cbv:U729_2937

9. Formylmethanofuran:(acceptor) oxidoreductase (rxn06294_c), EC 1.2.99.5
   Formylmethanofuran + H2O + A ⇌ Methanofuran + CO2 + AH2  (cytosol)
   Genes: mhi:Mhar_0798 or dfl:DFE_1350

10. rxn07849 (rxn07849_c), EC 1.2.99.5
   H2O + Formylmethanofuran ⇌ Formate + Methanofuran  (cytosol)
   Genes: mhi:Mhar_0798 or dfl:DFE_1350